Glycolysis / Gluconeogenesis in Gardnerella vaginalis
Subsystem of 2702.497 (emmamglass/bacterialvaginosis_interactions), a genome-scale metabolic model of Gardnerella vaginalis. It holds 16 reactions and 20 genes.
The model file names no subsystems; reactions are grouped by the subsystem or pathway that their identifiers have in BiGG, VMH, KEGG or MetaCyc, so a group may be only a fragment of its pathway.
Identifiers like nic:DSQ20_01035 are KEGG genes, often of other species, which seem to stand in for this genome's matching genes.

1. 2-Phospho-D-glycerate 2,3-phosphomutase (rxn35234_c), EC 5.4.2.1, 5.4.2.11, 5.4.2.12
   3-Phosphoglycerate <-> 2-Phospho-D-glycerate  (cytosol)
   Genes: nic:DSQ20_01035 or gvg:HMPREF0421_20538 or mib:UY43_C0001G0586 or dch:SY84_00620

2. 14-3-2-protein (rxn37953_c), EC 4.2.1.11
   2-Phospho-D-glycerate <-> H2O + Phosphoenolpyruvate  (cytosol)
   Genes: gva:HMPREF0424_0662

3. ATP:pyruvate 2-O-phosphotransferase (rxn35242_c), EC 2.7.1.40
   ADP + Phosphoenolpyruvate + H+ <-> ATP + Pyruvate  (cytosol)
   Genes: gva:HMPREF0424_0607

4. pyruvate dehydrogenase E1 component alpha subunit (rxn31361_c), EC 1.2.4.1, 2.2.1.6, 4.1.1.1
   Pyruvate + TPP + H+ -> CO2 + 2-Hydroxyethyl-ThPP  (cytosol)
   Genes: gva:HMPREF0424_1043

5. (S)-Lactate:NAD+ oxidoreductase (rxn34240_c), EC 1.1.1.27
   L-Lactate + NAD <-> NADH + Pyruvate + H+  (cytosol)
   Genes: gva:HMPREF0424_0663

6. Alpha-D-Glucose-1-Phosphate Phosphohydrolase (rxn15095_c), EC 3.1.3.10
   H2O + Glucose-1-phosphate -> Phosphate + ALPHA-D-GLUCOSE  (cytosol)
   Genes: gvh:HMPREF9231_1023

7. 3-PGK (rxn38257_c), EC 2.7.2.3
   ATP + 3-Phosphoglycerate <-> 1,3-Bisphospho-D-glycerate + ADP  (cytosol)
   Genes: dsd:GD606_04755 or gva:HMPREF0424_0908

8. 3-phosphoglyceraldehyde dehydrogenase (rxn38113_c), EC 1.2.1.12, 1.2.1.59
   NAD + Phosphate + Glyceraldehyde3-phosphate <-> NADH + H+ + 1,3-Bisphospho-D-glycerate  (cytosol)
   Genes: gva:HMPREF0424_0471

9. 1,6-Diphosphofructose aldolase (rxn38097_c), EC 4.1.2.13
   1,6-di-O-phosphonato-beta-D-fructofuranose <-> Glycerone-phosphate + Glyceraldehyde3-phosphate  (cytosol)
   Genes: gva:HMPREF0424_0114

10. Triosephosphate Isomerase (rxn33035_c), EC 5.3.1.1
   Glyceraldehyde3-phosphate <-> Glycerone-phosphate  (cytosol)
   Genes: tgy:X802_05030 or gva:HMPREF0424_0907

11. Phosphoglucomutase (rxn33867_c), EC 5.4.2.2, 5.4.2.5
   Glucose-1-phosphate <-> D-glucose-6-phosphate  (cytosol)
   Genes: stur:STURON_00823 or gvg:HMPREF0421_20388

12. Glucose-6-Phosphate Isomerase (rxn34220_c), EC 5.1.3.15, 5.3.1.9
   D-glucose-6-phosphate <-> beta-D-Glucose 6-phosphate  (cytosol)
   Genes: sniv:SFSGTM_15350 or gva:HMPREF0424_0343

13. Glucose-6-Phosphate Isomerase (rxn33486_c), EC 5.3.1.9
   beta-D-Glucose 6-phosphate <-> D-fructose-6-phosphate  (cytosol)
   Genes: sniv:SFSGTM_15350 or gva:HMPREF0424_0343

14. ALCOHOL-DEHYDROG-RXN (rxn38034_c), EC 1.1.1.1, 1.1.1.71
   Ethanol + NAD <-> NADH + H+ + Acetaldehyde  (cytosol)
   Genes: gva:HMPREF0424_0254

15. protein-N(pi)-phosphohistidine:D-glucose 6-phosphotransferase (rxn39360_c)
   D-Glucose + Protein N-pros-phosphohistidine <-> Protein histidine + 6-O-phosphonato-alpha-D-glucopyranose  (cytosol)

16. RXN-6182 (rxn38399_c), EC 5.3.1.9
   6-O-phosphonato-alpha-D-glucopyranose <-> 6-O-phosphonato-beta-D-fructofuranose  (cytosol)
   Genes: sniv:SFSGTM_15350 or gva:HMPREF0424_0343